One subsystem of AGORA 1.03 Streptococcus dysgalactiae subsp. dysgalactiae ATCC 27957, a genome-scale metabolic model of Streptococcus dysgalactiae subsp. dysgalactiae ATCC 27957: 21 reactions and 11 genes.

1. Amylomaltase (maltotriose), EC 2.4.1.25
   Maltose + maltotriose -> D-glucose + Maltotetraose  (cytosol)
   Genes: g.2862.peg.1

2. beta-glucosidase (methyl-alpha-D-glucoside)
   H2O + alpha-Methyl-D-glucoside <-> D-glucose + methanol  (cytosol)
   Genes: g.2862.peg.972

3. beta-glucosidase
   H2O + beta-Methylglucoside <-> D-glucose + methanol  (cytosol)
   Genes: g.2862.peg.972

4. Amylomaltase (maltotetraose), EC 2.4.1.25
   Maltose + Maltotetraose -> D-glucose + maltopentaose  (cytosol)
   Genes: g.2862.peg.1

5. Amylomaltase (maltopentaose), EC 2.4.1.25
   Maltose + maltopentaose -> D-glucose + Maltohexaose  (cytosol)
   Genes: g.2862.peg.1

6. Amylomaltase (maltohexaose), EC 2.4.1.25
   Maltose + Maltohexaose -> D-glucose + maltoheptaose  (cytosol)
   Genes: g.2862.peg.1

7. Maltodextrin phosphorylase (maltoheptaose), EC 2.4.1.1
   maltoheptaose + phosphate <-> D-Glucose 1-phosphate + Maltohexaose  (cytosol)
   Genes: g.2862.peg.304

8. 3 phospho D glyceroyl phosphate alpha D glucose 1 phosphate 6 phosphotransferase
   3-Phospho-D-glyceroyl phosphate + D-Glucose 1-phosphate <-> 3-Phospho-D-glycerate + Alpha-D-Glucose 1,6-bisphosphate  (cytosol)
   Genes: g.2862.peg.22

9. Maltodextrin phosphorylase (maltopentaose), EC 2.4.1.1
   maltopentaose + phosphate <-> D-Glucose 1-phosphate + Maltotetraose  (cytosol)
   Genes: g.2862.peg.304

10. Maltodextrin phosphorylase (maltohexaose), EC 2.4.1.1
   Maltohexaose + phosphate <-> D-Glucose 1-phosphate + maltopentaose  (cytosol)
   Genes: g.2862.peg.304

11. Alpha-Amylase, Extracellular (Strch1 -> Strch2)
   8 H2O + starch, structure 1 (1,6-{7[1,4-Glc], 4[1,4-Glc]}) -> 8 D-glucose + starch, structure 2 (1,6-{2[1,4-Glc], [1,4-Glc]})  (extracellular space)

12. Oligo-1, 6-Glucosidase (Strch2 ->Strch3), Extracellular
   H2O + starch, structure 2 (1,6-{2[1,4-Glc], [1,4-Glc]}) -> D-glucose + Maltose  (extracellular space)

13. 1,4-beta-D-Glucan glucohydrolase, EC 3.2.1.21, 3.2.1.74
   cellobiose + H2O -> 2 D-glucose  (cytosol)
   Genes: g.2862.peg.972

14. 1,4-beta-D-Glucan glucohydrolase, reversible
   cellobiose + H2O <-> 2 beta D-glucose  (cytosol)
   Genes: g.2862.peg.972

15. beta-fructofuranosidase, EC 3.2.1.26
   H2O + Sucrose 6-phosphate -> D-Fructose + D-Glucose 6-phosphate  (cytosol)
   Genes: g.2862.peg.1134

16. glycogen synthase (ADPGlc), EC 2.4.1.21
   ADP alpha-D-glucoside(2-) -> ADP + Glycogen + H+  (cytosol)
   Genes: g.2862.peg.1596

17. glycogen phosphorylase
   Glycogen + phosphate -> D-Glucose 1-phosphate  (cytosol)
   Genes: g.2862.peg.304

18. Alpha-Glucosidase, EC 3.2.1.20
   H2O + Maltose -> 2 D-glucose  (cytosol)
   Genes: g.2862.peg.485 or g.2862.peg.243 or g.2862.peg.948

19. maltose-6-phosphate hydrolase
   H2O + Maltose 6-phosphate -> D-Glucose 6-phosphate + D-glucose  (cytosol)

20. trehalose-6-phosphate hydrolase, EC 3.2.1.122, 3.2.1.93
   H2O + alpha,alpha-Trehalose 6-phosphate -> D-Glucose 6-phosphate + D-glucose  (cytosol)
   Genes: g.2862.peg.1326

21. Alpha, Alpha-Trehalase, EC 3.2.1.28
   H2O + Trehalose -> 2 D-glucose  (cytosol)
   Genes: g.2862.peg.872

Genes: g.2862.peg.1, g.2862.peg.972, g.2862.peg.1134, g.2862.peg.22, g.2862.peg.304, g.2862.peg.1596, g.2862.peg.485, g.2862.peg.243, g.2862.peg.948, g.2862.peg.1326, g.2862.peg.872

Subsystem: Starch and sucrose metabolism